One subsystem of Phycisphaera-mikurensis (paromita98/RECONSTRUCTION-OF-GENOME-SCALE-METABOLIC-MODEL), a genome-scale metabolic model of Phycisphaera mikurensis: 9 reactions and 1 gene.

reaction | equation | compartment | EC | gene rule | PMID
L-Glutamate:NAD+ oxidoreductase (deaminating) | H2O + NAD + L-Glutamate <-> H+ + NH3 + NADH + 2-Oxoglutarate | cytosol | 1.4.1.3 | - | -
(S)-alpha-hydroxyglutarate dehydrogenase | NAD + (S)-2-Hydroxyglutarate <-> H+ + NADH + 2-Oxoglutarate | cytosol | 1.1.1.399 | NC_017080_1_666674_668302 | -
rxn11732 | NAD + 2-Hydroxyglutarate <-> H+ + NADH + 2-Oxoglutarate | cytosol | 1.1.1.399 | NC_017080_1_666674_668302 | -
KETOGLUTREDUCT-RXN | NAD + (R)-2-Hydroxyglutarate <-> H+ + NADH + 2-Oxoglutarate | cytosol | 1.1.1.399 | NC_017080_1_666674_668302 | -
Butanoyl-CoA:acetate CoA-transferase | Acetate + Butyryl-CoA <-> Acetyl-CoA + Butyrate | cytosol | 2.8.3.8 | - | -
Acetoacetyl-CoA:acetate CoA-transferase | Acetate + Acetoacetyl-CoA <-> Acetyl-CoA + Acetoacetate | cytosol | 2.8.3.8 | - | -
3-hydroxy-5-oxohexanoyl-CoA:acetate CoA-transferase | H+ + Acetyl-CoA + 3-Hydroxy-5-oxohexanoate <-> Acetate + 3-Hydroxy-5-oxohexanoyl-CoA | cytosol | 2.8.3.8 | - | -
Acyl-CoA:acetate CoA-transferase | Acetate + Acyl-CoA -> H+ + Acetyl-CoA + Alkanate | cytosol | 2.8.3.8 | - | -
Acetyl-CoA:hexanoate-CoA transferase | Acetyl-CoA + Hexanoate <-> Acetate + Hexanoyl-CoA | cytosol | 2.8.3.8 | - | -

Subsystem: L-glutamate degradation V (via hydroxyglutarate)